purine nucleobases degradation I (anaerobic) in an organism or community that the file does not name
Subsystem of Leptolyngbya_sp.O-77 (paromita98/RECONSTRUCTION-OF-GENOME-SCALE-METABOLIC-MODEL), a genome-scale metabolic model of an organism or community that the file does not name. It holds 4 reactions and 4 genes.

1. ATP:acetate phosphotransferase (rxn00225_c0), EC 2.7.2.1
   ATP + Acetate ⇌ ADP + Acetylphosphate  (cytosol)
   Genes: NZ_AP017367_1_369981_371189

2. 5,10-Methenyltetrahydrofolate 5-hydrolase(decyclizing) (rxn01211_c0), EC 3.5.4.9
   H2O + 5-10-Methenyltetrahydrofolate ⇌ H+ + 10-Formyltetrahydrofolate  (cytosol)
   Genes: NZ_AP017367_1_1611713_1612558

3. 10-Formyltetrahydrofolate amidohydrolase (rxn00691_c0), EC 3.5.1.10
   H2O + 10-Formyltetrahydrofolate → H+ + Formate + Tetrahydrofolate  (cytosol)
   Genes: NZ_AP017367_1_1304649_1305476

4. Guanine aminohydrolase (rxn01225_c0), EC 3.5.4.3
   H2O + H+ + Guanine → NH3 + XAN  (cytosol)
   Genes: NZ_AP017367_1_3851300_3852625

Genes: NZ_AP017367_1_369981_371189, NZ_AP017367_1_1304649_1305476, NZ_AP017367_1_1611713_1612558, NZ_AP017367_1_3851300_3852625